reference_database_800 (csiro/PLUM): Starch and sucrose metabolism
Organism: Pseudomonas aeruginosa PAO1
3 reactions.
The model file names no subsystems; reactions are grouped by the subsystem or pathway that their identifiers have in BiGG, VMH, KEGG or MetaCyc, so a group may be only a fragment of its pathway.

reaction | equation | compartment | EC | gene rule | PMID
1 4 alpha glucan branching enzyme  glyg4n   bglyg4n | Glycogen 4 units linear glucan → Branching glycogen 4 units | cytosol | - | - | -
6PHBG_2 | Cellobiose 6 phosphate C12H21O14P + H2O → D-Glucose 6-phosphate + D-Glucose + 2 H+ | cytosol | - | - | -
Alpha-amylase, extracellular (strch1 -> strch2) | Starch, structure 1 (1,6-{7[1,4-Glc], 4[1,4-Glc]}) + 8 H2O → Starch, structure 2 (1,6-{2[1,4-Glc], [1,4-Glc]}) + 8 D-Glucose | extracellular space | - | - | -